Porphyrin and chlorophyll metabolism in Escherichia coli O6:H1 (strain CFT073 / ATCC 700928 / UPEC)
Subsystem of Path2Models BMID000000141727, a genome-scale metabolic model of Escherichia coli O6:H1 (strain CFT073 / ATCC 700928 / UPEC). It holds 29 reactions and 43 genes.
The model assigns no subsystems; reactions are grouped by the KEGG pathway of their KEGG reaction, so a group may be only a fragment of its pathway. Arrows are two-way because the pipeline did not curate directions.

- bis(beta-glucosyluronate)bilirubin + 2 H2O + 3 AH2 <=> 2 D-glucopyranuronate + 3 an oxidized electron acceptor + D-Urobilinogen in the intracellular. Bilirubin beta-diglucuronide glucuronosohydrolase (EC 1.-.-.-, 3.2.1.31), encoded by c2009. KEGG R04979.
- H2O + heme b + Farnesyl diphosphate <=> diphosphate(3-) + ferroheme o in the intracellular. protoheme IX farnesyltransferase (EC 2.5.1.-), encoded by c0539 or MetaCyc_C0539_MONOMER. KEGG R07411.
- ATP + L-glutamate + tRNA(Glu) <=> diphosphate(3-) + AMP + L-glutamyl-tRNA(Glu) in the intracellular. L-glutamate:tRNA(Glu) ligase (AMP-forming) (EC 6.1.1.17, 6.1.1.24), encoded by c2936 or MetaCyc_C2936_MONOMER. KEGG R05578.
- H(+) + NADPH + L-glutamyl-tRNA(Glu) <=> (S)-4-amino-5-oxopentanoic acid zwitterion + NADP(+) + tRNA(Glu) in the intracellular. L-glutamate-semialdehyde: NADP+ oxidoreductase(L-glutamyl-tRNA(Glu)-forming) (EC 1.2.1.70), encoded by c1668 or MetaCyc_C1668_MONOMER. KEGG R04109.
- 5-aminolevulinate <=> (S)-4-amino-5-oxopentanoic acid zwitterion in the intracellular. (S)-4-Amino-5-oxopentanoate 4,5-aminomutase (EC 5.4.3.8), encoded by c0189 or MetaCyc_C0189_MONOMER. KEGG R02272.
- H(+) + GTP + adenosylcobinamide phosphate(1-) <=> diphosphate(3-) + adenosylcobinamide-GDP in the intracellular. R05222 (EC 2.7.7.62), encoded by c2479 or MetaCyc_C2479_MONOMER. KEGG R05222.
- H(+) + GMP(3-) + adenosylcobalamin <=> adenosylcobinamide-GDP + alpha-ribazole in the intracellular. R05223 (EC 2.7.8.26), encoded by c2478 or MetaCyc_C2478_MONOMER. KEGG R05223.
- alpha-ribazole + phosphate <=> alpha-ribazole 5'-phosphate(2-) + H2O in the intracellular. R04594 (EC 3.1.3.73), encoded by c0729 or MetaCyc_C0729_MONOMER. KEGG R04594.
- H(+) + alpha-ribazole 5'-phosphate(2-) + nicotinate <=> 5,6-dimethylbenzimidazole + nicotinate beta-D-ribonucleotide in the intracellular. Nicotinate-nucleotide:dimethylbenzimidazole phospho-D-ribosyltransferase (EC 2.4.2.21), encoded by c2477 or MetaCyc_C2477_MONOMER. KEGG R04148.
- 2 H(+) + heme b <=> Fe(2+) + Protoporphyrin in the intracellular. protoheme ferro-lyase (protoporphyrin-forming) (EC 4.99.1.1), encoded by c0595 or MetaCyc_C0595_MONOMER. KEGG R00310.
- 4 H(+) + 4 Fe(2+) + dioxygen <=> 4 Fe(3+) + 2 H2O in the intracellular. Fe(II):oxygen oxidoreductase (EC 1.16.3.1), encoded by c2321. KEGG R00078.
- H(+) + 2 H(+) + siroheme <=> Fe(2+) + sirohydrochlorin in the intracellular. S-Adenosyl-L-methionine:uroporphyrin-III C-methyltransferase (EC 4.99.1.4), encoded by c4144 or MetaCyc_C4144_MONOMER. KEGG R02864.
- H(+) + NADH(2-) + sirohydrochlorin <=> NAD(+) + dihydrosirohydrochlorin in the intracellular. S-Adenosyl-L-methionine:uroporphyrin-III C-methyltransferase (EC 1.3.1.76, 2.1.1.107), encoded by c4144. KEGG R03947.
- H(+) + 2 S-adenosyl-L-homocysteine + dihydrosirohydrochlorin <=> 2 S-adenosyl-L-methionine + uroporphyrinogen III(8-) in the intracellular. S-adenosyl-L-methionine:uroporphyrin-III C-methyltransferase (EC 2.1.1.107), encoded by c4144 or c4722. KEGG R03194.
- 2 CO(2) + 2 5'-deoxyadenosine + protoporphyrinogen(2-) + 2 L-methionine zwitterion <=> 2 S-adenosyl-L-methionine + coproporphyrinogen III(4-) in the intracellular. coproporphyrinogen-III:S-adenosyl-L-methionine oxidoreductase(decarboxylating) (EC 1.3.99.22), encoded by c3541 or c4314 or c4816 or c2970 or MetaCyc_C4314_MONOMER or MetaCyc_C4816_MONOMER. KEGG R06895.
- 2 H(+) + dioxygen + coproporphyrinogen III(4-) <=> 2 CO(2) + 2 H2O + protoporphyrinogen(2-) in the intracellular. Coproporphyrinogen:oxygen oxidoreductase(decarboxylating) (EC 1.3.3.3), encoded by c2970 or c3541 or c4314 or c4816 or MetaCyc_C2970_MONOMER. KEGG R03220.
- 4 H(+) + uroporphyrinogen III(8-) <=> 4 CO(2) + coproporphyrinogen III(4-) in the intracellular. Uroporphyrinogen-III carboxy-lyase (EC 4.1.1.37), encoded by c4954 or MetaCyc_C4954_MONOMER. KEGG R03197.
- 4 H(+) + uroporphyrinogen I <=> 4 CO(2) + coproporphyrinogen I in the intracellular. Uroporphyrinogen I carboxy-lyase (EC 4.1.1.37), encoded by c4954. KEGG R04972.
- Protoporphyrin + 3 Menaquinol <=> protoporphyrinogen(2-) + 3 Menaquinone in the intracellular. protoporphyrinogen IX:menaquinone oxidoreductase (EC 1.3.5.3), encoded by c4797. KEGG R09489.
- 3 hydrogen peroxide + Protoporphyrin <=> protoporphyrinogen(2-) + 3 dioxygen in the intracellular. protoporphyrinogen-IX:oxygen oxidoreductase (EC 1.3.3.4), encoded by c4797 or MetaCyc_C4797_MONOMER. KEGG R03222.
- H2O + uroporphyrinogen III(8-) <=> preuroporphyrinogen(8-) in the intracellular. Hydroxymethylbilane hydro-lyase(cyclizing) (EC 4.2.1.75), encoded by c4723. KEGG R03165.
- H2O + 4 porphobilinogen(1-) <=> 4 NH4(+) + preuroporphyrinogen(8-) in the intracellular. porphobilinogen:(4-[2-carboxyethyl]-3-[carboxymethyl]pyrrol-2-yl)methyltransferase (hydrolysing) (EC 2.5.1.61, 4.2.1.24, 4.3.1.8), encoded by c4724. KEGG R00084.
- H(+) + 2 H2O + NAD(+) + 2 cob(II)alamin <=> 2 H(+) + NADH(2-) + 2 hydroxocobalamin in the intracellular. NADH:cob(III)alamine oxidoreductase (EC 1.16.1.3), encoded by c4791. KEGG R00097.
- H(+) + 2 H2O + porphobilinogen(1-) <=> 2 5-aminolevulinate in the intracellular. 5-aminolevulinate hydro-lyase (adding 5-aminolevulinate and cyclizing; porphobilinogen-forming) (EC 4.2.1.24), encoded by c0477 or MetaCyc_C0477_MONOMER. KEGG R00036.
- H(+) + ATP + Cob(I)yrinate a,c diamide <=> adenosylcob(III)yrinate a,c-diamide + triphosphate(4-) in the intracellular. ATP:cob(I)yrinic acid-a,c-diamide Cobeta-adenosyltransferase (EC 2.5.1.17), encoded by c1735. KEGG R05220.
- H(+) + cob(I)inamide + ATP <=> triphosphate(4-) + adenosylcobinamide in the intracellular. ATP:cobinamide Cobeta-adenosyltransferase (EC 2.5.1.17), encoded by c1735 or MetaCyc_C1735_MONOMER. KEGG R07268.
- H(+) + ADP + adenosylcobinamide phosphate(1-) <=> ATP + adenosylcobinamide in the intracellular. R05221 (EC 2.7.1.156), encoded by c2479 or MetaCyc_C2479_MONOMER. KEGG R05221.
- H(+) + GTP + adenosylcobinamide <=> H(+) + GDP(2-) + adenosylcobinamide phosphate(1-) in the intracellular. R06558 (EC 2.7.1.156), encoded by c2479. KEGG R06558.
- H(+) + ATP + cob(I)alamin <=> triphosphate(4-) + adenosylcobalamin in the intracellular. ATP:cob(I)alamin Co-beta-adenosyltransferase (EC 2.5.1.17), encoded by c2984 or MetaCyc_C1735_MONOMER or MetaCyc_C2984_MONOMER. KEGG R01492.